AGORA 1.03 Salmonella enterica enterica sv Typhimurium LT2: Propanoate metabolism
Organism: Salmonella enterica enterica sv Typhimurium LT2
9 reactions and 16 genes.

- (S)-propane-1,2-diol → H2O + Propanal in the cytosol. S Propane 1 2 diol dehydratase, encoded by 99287.1.peg.1965 and 99287.1.peg.1966 and 99287.1.peg.1967.
- 2-Oxobutanoate + CoA → Formate + Propanoyl-CoA in the cytosol. 2-Oxobutanoate formate lyase (EC 2.3.1, 2.3.1.54), encoded by 99287.1.peg.3131 or 99287.1.peg.3131 or 99287.1.peg.3967 or 99287.1.peg.807 or 99287.1.peg.938.
- H2O + Oxaloacetate + Propanoyl-CoA → 2-methylcitrate(3-) + CoA + H+ in the cytosol. 2-Methylcitrate Synthase (EC 2.3.3.5), encoded by 99287.1.peg.355.
- 2-methylcitrate(3-) → (Z)-but-2-ene-1,2,3-tricarboxylate + H2O in the cytosol. 2-methylcitrate dehydratase (EC 4.2.1.79), encoded by 99287.1.peg.356.
- (Z)-but-2-ene-1,2,3-tricarboxylate + H2O → (2S,3R)-3-hydroxybutane-1,2,3-tricarboxylate in the cytosol. 2-methylisocitrate dehydratase, no gene assigned.
- (2S,3R)-3-hydroxybutane-1,2,3-tricarboxylate ⇌ pyruvate + Succinate in the cytosol. methylisocitrate lyase (EC 4.1.3.30), encoded by 99287.1.peg.354.
- phosphate + Propanoyl-CoA → CoA + Propanoyl phosphate in the cytosol. Phosphate acetyltransferase (EC 2.3.1.222, 2.3.1.8), encoded by 99287.1.peg.2261.
- ADP + Propanoyl phosphate ⇌ ATP + propionate in the cytosol. Propionate kinase (EC 2.7.2.15), encoded by 99287.1.peg.1982 or 99287.1.peg.2260 or 99287.1.peg.3132 or 99287.1.peg.3132.
- ATP + CoA + propionate → ADP + phosphate + Propanoyl-CoA in the cytosol. Acetate Coenzyme A Ligase (ADP-Forming) (EC 6.2.1.13), encoded by 99287.1.peg.357 and 99287.1.peg.4113.